AGORA2 Staphylococcus aureus subsp aureus CGS01: Exchange/demand reaction
Organism: Staphylococcus aureus subsp aureus CGS01
184 reactions and 110 genes.

1. Demand for ATP, Cytosolic (DM_atp_c_)
   ATP + H2O => ADP + H+ + phosphate  (cytosol)

2. DNA replication (dreplication)
   => DNA replication  (cytosol)
   Genes: unknown gene and (CGSSA01_RS19765 or CGSSA01_RS24585) and CGSSA01_RS17140 and CGSSA01_RS16460 and CGSSA01_RS20430 and CGSSA01_RS28125 and CGSSA01_RS20425 and CGSSA01_RS25980 and unknown gene and CGSSA01_RS28020 and CGSSA01_RS17055 and CGSSA01_RS15875 and unknown gene and CGSSA01_RS16795 and CGSSA01_RS16335 and CGSSA01_RS16940 and CGSSA01_RS20910 and CGSSA01_RS16790 and CGSSA01_RS23345 and CGSSA01_RS27440 and CGSSA01_RS20405 and CGSSA01_RS20410 and CGSSA01_RS27435

3. Protein biosynthesis (pbiosynthesis)
   => Protein biosynthesis  (cytosol)
   Genes: CGSSA01_RS19085 and CGSSA01_RS18950 and CGSSA01_RS18975 and unknown genes and CGSSA01_RS19040 and CGSSA01_RS18990 and CGSSA01_RS16120 and CGSSA01_RS20475 and CGSSA01_RS16040 and CGSSA01_RS20400 and CGSSA01_RS28045 and CGSSA01_RS19105 and CGSSA01_RS19005 and CGSSA01_RS17000 and CGSSA01_RS26110 and CGSSA01_RS19075 and CGSSA01_RS15885 and (CGSSA01_RS17630 or CGSSA01_RS19015) and CGSSA01_RS19770 and CGSSA01_RS28260 and CGSSA01_RS18960 and CGSSA01_RS19000 and CGSSA01_RS16050 and CGSSA01_RS18985 and CGSSA01_RS19030 and CGSSA01_RS25135 and CGSSA01_RS17265 and CGSSA01_RS19025 and CGSSA01_RS20445 and CGSSA01_RS18970 and CGSSA01_RS24470 and CGSSA01_RS17090 and CGSSA01_RS28550 and CGSSA01_RS18965 and CGSSA01_RS19110 and CGSSA01_RS16185 and CGSSA01_RS28155 and CGSSA01_RS23630 and CGSSA01_RS22270 and CGSSA01_RS19035 and CGSSA01_RS16340 and CGSSA01_RS26825 and CGSSA01_RS23430 and CGSSA01_RS15900 and CGSSA01_RS26165 and (CGSSA01_RS28305 or CGSSA01_RS28300) and CGSSA01_RS19045 and CGSSA01_RS17175 and CGSSA01_RS24835 and CGSSA01_RS15905 and CGSSA01_RS16395 and (CGSSA01_RS17625 or CGSSA01_RS16515 or CGSSA01_RS30520) and CGSSA01_RS15990 and CGSSA01_RS23480 and CGSSA01_RS26115 and unknown gene and CGSSA01_RS21005 and CGSSA01_RS19010 and CGSSA01_RS26155 and CGSSA01_RS18955 and CGSSA01_RS18945 and CGSSA01_RS18980 and CGSSA01_RS19065 and CGSSA01_RS28035 and CGSSA01_RS19020 and CGSSA01_RS19070 and CGSSA01_RS26075 and CGSSA01_RS24840 and CGSSA01_RS16125 and CGSSA01_RS17075 and CGSSA01_RS18995 and CGSSA01_RS26105 and CGSSA01_RS26080 and CGSSA01_RS19760 and CGSSA01_RS16960 and CGSSA01_RS28040

4. RNA transcription (rtranscription)
   => RNA transcription  (cytosol)
   Genes: CGSSA01_RS20500 and unknown gene and CGSSA01_RS17050 and CGSSA01_RS17085 and CGSSA01_RS20990 and CGSSA01_RS20395 and CGSSA01_RS26095 and CGSSA01_RS20505 and CGSSA01_RS26090 and unknown gene and CGSSA01_RS17230 and CGSSA01_RS19080 and CGSSA01_RS16465

Boundary reactions, cytosol, leaves the system: 4-Hydroxy-benzyl alcohol; 5-deoxyribose; 5-Methylthio-D-ribose; S-Adenosyl-4-methylthio-2-oxobutanoate; Hydroquinone; Sodium; Biotin; 5-Deoxyadenosine; teichuronic acid (GlcA + GalNac, 45 repeating unit).

Boundary reactions, cytosol, both ways: 4,5-dihydroxy-2,3-pentanedione; Produced biomass; Peptidoglycan polymer (n-1 subunits); Sulfur.

Boundary reactions, extracellular space, both ways: 2-Oxobutanoate; 4-Amino-5-hydroxymethyl-2-methylpyrimidine; 5-Aminosalicylic Acid (Mesalamine); 7-Aminoclonazepam; Acetate; N-Acetyl-5-Aminosalicylic Acid; Acetaldehyde; N-acetyl-D-glucosamine; N-Acetylisoniazid; N-acetylneuraminate; (R)-Acetoin; Adenine; Adenosine; Adenosylcobalamin; 2-Oxoglutarate; D-alanine; L-alanine; L-alanyl-L-aspartate; L-alanyl-L-glutamine; L-alanyl-L-glutamate; L-alanylglycine; L-alanyl-L-histidine; L-alanyl-L-leucine; L-alanyl-L-threonine; 7-Amino Nitrozepam; L-arabinose; Arbutin; L-arginine; Arsenobetaine; arsenite; arsenate; L-aspartate; Biotin; benzoate; Benzamide; calcium(2+); Cob(I)alamin; Cadmium; L-cysteinylglycine; Chloramphenicol; Choline; Choline sulfate; Citrate; Chloride; Carbon dioxide; Co2+; L-Carnitine; crotonobetaine; Cu2+; L-cysteine; Cytidine; Clonazepam; 2-deoxyadenosine; Deoxycytidine; Gemcitabine; 2,2-Difluorodeoxyuridine; Deoxyguanosine; Diacetyl; Deoxyinosine; 2-deoxy-D-ribose; Deoxyuridine; Ethanol; formaldehyde; Fe2+; Fe3+; Ferrichrome; Folate; Formate; D-Fructose; L-Fucose 1-phosphate; D-Glucose 6-phosphate; D-Galactose; galactitol; D-Glucosamine; gamma-butyrobetaine; D-glucose; D-gluconate; L-glutamine; L-glutamate; Glycine; Glycyl-L-asparagine; Glycyl-L-aspartate; glycine betaine; Glycerol; Glycerol 3-phosphate; Gly-Cys; Glycyl-L-glutamine; Glycyl-L-glutamate; Glycylleucine; Glycyl-L-methionine; Glycylphenylalanine; Glycylproline; Glycyl-L-tyrosine; proton; Water; Hydrogen sulfide; Hg2+; L-histidine; L-isoleucine; Inosine; Isoniazid; potassium; D-lactate; L-lactate; Lactose; L-leucine; L-lysine; L-malate; Maltose; Maltohexaose; maltotriose; D-Mannose; D-Mannose 6-phosphate; methanol; D-Methionine; L-methionine; L-methionyl-L-alanine; L-methionine-R-sulfoxide; L-Methionine Sulfoxide; magnesium; Mn2+; D-Mannitol; Menaquinone 7; Menaquinone 8; Sodium; Nicotinate; Nicotinamide; Nitrosochloramphenicol; Ammonium; nickel; Nitrite; Nitrate; Nitrazepam, Benzalin, Neozepam; O2; Ornithine; Lead; Protoheme; hydrogenphosphate; Pimelate; (R)-Pantothenate; Diphosphate; L-proline; Putrescine; R406; R788 (Fostamatinib); D-ribose; Riboflavin; Salicin; D-glucitol; D-serine.

Boundary reactions, extracellular space, both ways: L-serine; Siroheme; sulfate; Spermidine; Succinate; Sucrose; Thiamin; Thymidine; trimethylamine; Trimethylamine N-oxide; Trehalose; uracil; Urea; Uridine; L-valine; Xanthine; Zinc.